The Consensus Genome-Scale Metabolic Model of Yeast (hongzhonglu/digital_cell_course): Glycine, serine and threonine metabolism
Organism: Saccharomyces cerevisiae S288C
25 reactions and 21 genes.

1. aspartate kinase (r_0215), EC 2.7.2.4
   ATP + L-aspartate → 4-phospho-L-aspartate + ADP  (cytoplasm)
   Genes: HOM3 [YER052C]
   Evidence: PMID 9315655
   KEGG R00480; MetaNetX MNXR96085

2. aspartate-semialdehyde dehydrogenase (r_0219), EC 1.2.1.11
   4-phospho-L-aspartate + H+ + NADPH → L-aspartate 4-semialdehyde + NADP(+) + phosphate  (cytoplasm)
   Genes: HOM2 [YDR158W]
   Evidence: PMID 2570346
   KEGG R02291; MetaNetX MNXR96039

3. homoserine dehydrogenase (NADH) (r_0546), EC 1.1.1.3
   H+ + L-aspartate 4-semialdehyde + NADH → L-homoserine + NAD  (cytoplasm)
   Genes: HOM6 [YJR139C]
   Evidence: PMID 8500624, 11341914
   KEGG R01775; MetaNetX MNXR100734

4. homoserine kinase (r_0548), EC 2.7.1.39
   ATP + L-homoserine → ADP + H+ + O-phospho-L-homoserine  (cytoplasm)
   Genes: THR1 [YHR025W]
   Evidence: PMID 8973190
   KEGG R01771; MetaNetX MNXR100737

5. threonine synthase (r_1041), EC 4.2.3.1
   H2O + O-phospho-L-homoserine → L-threonine + phosphate  (cytoplasm)
   Genes: THR4 [YCR053W]
   Evidence: PMID 8082795
   KEGG R01466; MetaNetX MNXR104846

6. L-threonine deaminase (r_0692), EC 4.3.1.17, 4.3.1.19
   L-threonine → 2-oxobutanoate + ammonium  (cytoplasm)
   Genes: CHA1 [YCL064C]
   Evidence: PMID 1628804
   KEGG R00996; MetaNetX MNXR104714

7. homoserine dehydrogenase (NADP) (r_0547), EC 1.1.1.3
   H+ + L-aspartate 4-semialdehyde + NADPH → L-homoserine + NADP(+)  (cytoplasm)
   Genes: HOM6 [YJR139C]
   Evidence: PMID 8500624
   KEGG R01775; MetaNetX MNXR100734

8. L-allo-threonine dehydrogenase (r_0676), EC 1.1.1.381
   L-allothreonine + NADP(+) ⇌ H+ + L-2-amino-3-oxobutanoate + NADPH  (cytoplasm)
   Genes: ORA1 [YMR226C]
   Evidence: PMID 12535615
   KEGG R10851; MetaNetX MNXR96121

9. glycine C-acetyltransferase (r_0500)
   CoA + L-2-amino-3-oxobutanoate → acetyl-CoA + L-glycine  (cytoplasm)
   Evidence: PMID 3086094
   KEGG R00371; MetaNetX MNXR100313

10. glycine hydroxymethyltransferase (r_0502), EC 2.1.2.1
   L-serine + THF ⇌ 5,10-methylenetetrahydrofolate + H2O + L-glycine  (cytoplasm)
   Genes: SHM2 [YLR058C]
   Evidence: PMID 8852837
   KEGG R00945; MetaNetX MNXR100142
   Note: alternative MetaNetX ID MNXR124474 (PR #220)

11. L-2-amino-3-oxobutanoate decarboxylation (spontaneous) (r_1872)
   H+ + L-2-amino-3-oxobutanoate → aminoacetone + CO2  (cytoplasm)
   KEGG R03758; MetaNetX MNXR95851

12. Aminoacetone:oxygen oxidoreductase(deaminating)(flavin-containing) (r_0200)
   aminoacetone + H2O + oxygen → ammonium + hydrogen peroxide + methylglyoxal  (cytoplasm)
   Evidence: PMID 3086094
   KEGG R02529; MetaNetX MNXR95149

13. L-serine dehydrogenase (r_0690), EC 1.1.1.381
   L-serine + NADP(+) → H+ + L-alpha-formylglycine + NADPH  (cytoplasm)
   Genes: ORA1 [YMR226C]
   Evidence: PMID 12535615
   KEGG R06126; MetaNetX MNXR101242

14. glycine hydroxymethyltransferase (r_0503), EC 2.1.2.1
   L-serine + THF ⇌ 5,10-methylenetetrahydrofolate + H2O + L-glycine  (mitochondrion)
   Genes: SHM1 [YBR263W]
   Evidence: PMID 22672422, 8852837
   KEGG R00945; MetaNetX MNXR100142
   Note: alternative MetaNetX ID MNXR124474 (PR #220)

15. glycine cleavage system (r_0501), EC 1.4.4.2, 1.8.1.4, 2.1.2.10
   L-glycine + NAD + THF → 5,10-methylenetetrahydrofolate + ammonium + CO2 + NADH  (mitochondrion)
   Genes: GCV3 [YAL044C] and GCV1 [YDR019C] and LPD1 [YFL018C] and GCV2 [YMR189W]

16. glycine-cleavage complex (lipoamide) (r_0505), EC 1.2.4.2, 1.4.4.2, 1.8.1.4, 2.1.2.10, 2.3.1.61
   dihydrolipoamide + NAD → H+ + lipoamide + NADH  (mitochondrion)
   Genes: (GCV3 [YAL044C] and GCV1 [YDR019C] and LPD1 [YFL018C] and GCV2 [YMR189W]) or (KGD2 [YDR148C] and LPD1 [YFL018C] and KGD1 [YIL125W])
   KEGG R01698; MetaNetX MNXR100066

17. L-threonine deaminase (r_0693), EC 4.3.1.19
   L-threonine → 2-oxobutanoate + ammonium  (mitochondrion)
   Genes: ILV1 [YER086W]
   Evidence: PMID 3289762
   KEGG R00996; MetaNetX MNXR104714

18. phosphoglycerate dehydrogenase (r_0891), EC 1.1.1.399, 1.1.1.95
   3-phosphonato-D-glycerate(3-) + NAD → 3-phospho-hydroxypyruvate + H+ + NADH  (cytoplasm)
   Genes: SER3 [YER081W] or SER33 [YIL074C]
   Evidence: PMID 12525494
   KEGG R01513; MetaNetX MNXR102527

19. phosphoserine transaminase (r_0918), EC 2.6.1.52
   3-phospho-hydroxypyruvate + L-glutamate → 2-oxoglutarate + 3-phospho-serine  (cytoplasm)
   Genes: SER1 [YOR184W]
   Evidence: PMID 8017107
   KEGG R04173; MetaNetX MNXR103225

20. phosphoglycerate dehydrogenase (r_4570), EC 1.1.1.95
   NAD + 2-hydroxyglutarate ⇌ 2-oxoglutarate + H+ + NADH  (cytoplasm)
   Genes: SER33 [YIL074C] or SER3 [YER081W]
   KEGG R08198; MetaNetX MNXR111769
   Note: metabolites observed in metabolomics data (PR #156)

21. phosphoserine phosphatase (L-serine) (r_0917), EC 3.1.3.3
   3-phospho-serine + H2O → L-serine + phosphate  (cytoplasm)
   Genes: SER2 [YGR208W]
   Evidence: PMID 1326413
   KEGG R00582; MetaNetX MNXR103260

22. cystathionine beta-synthase (r_0309), EC 4.2.1.22
   L-homocysteine + L-serine → H2O + L-cystathionine  (cytoplasm)
   Genes: CYS4 [YGR155W]
   Evidence: PMID 10766767
   KEGG R01290; MetaNetX MNXR97019

23. L-serine deaminase (r_0689), EC 4.3.1.17, 4.3.1.19
   L-serine → ammonium + pyruvate  (cytoplasm)
   Genes: CHA1 [YCL064C]
   Evidence: PMID 2194168
   KEGG R00220; MetaNetX MNXR104339

24. acid phosphatase / phosphotransferase (r_4344), EC 3.1.3.-
   H2O + O-phospho-L-threonine → L-threonine + phosphate  (cytoplasm)
   MetaNetX MNXR103332
   Note: added after the Biolog update (PR #149); rhea:30579;O-phospho-L-threonine_P Source

25. D-O-Phosphoserine phosphohydrolase (r_4407), EC 3.1.3.3
   H2O + O-phosphonatooxy-D-serine(2-) ⇌ phosphate + D-Serine  (cytoplasm)
   KEGG R02853; MetaNetX MNXR103265
   Note: added after the Biolog update (PR #149); rhea:24873;O-phosphonatooxy-D-serine(2-)_P Source

Genes: HOM3, HOM2, CYS4, GCV3, GCV1, LPD1, GCV2, SHM2, SHM1, KGD2, KGD1, HOM6, THR1, ORA1, CHA1, ILV1, SER3, SER33, SER2, SER1, THR4